1261637.0 (lanl/friendlyNets): Nicotinate and nicotinamide metabolism
Organism: Anaerostipes sp. 992a
14 reactions and 11 genes.
The model file names no subsystems; reactions are grouped by the subsystem or pathway that their identifiers have in BiGG, VMH, KEGG or MetaCyc, so a group may be only a fragment of its pathway.

- N-Ribosylnicotinamide + Phosphate ⇌ Nicotinamide + H+ + Ribose 1-phosphate in the cytosol. N-Ribosylnicotinamide:orthophosphate ribosyltransferase (EC 2.4.2.1), encoded by WP_075671412.1.
- Phosphate + Nicotinate D-ribonucleoside ⇌ H+ + Niacin + Ribose 1-phosphate in the cytosol. Nicotinate D-ribonucleoside:orthophosphate ribosyltransferase (EC 2.4.2.1), encoded by WP_075671412.1.
- Niacin + H2O + ATP + PRPP → ADP + Phosphate + PPi + H+ + Nicotinate ribonucleotide in the cytosol. nicotinic acid mononucleotide pyrophosphorylase (EC 2.4.2.11, 6.3.4.21), encoded by WP_075669264.1.
- Nicotinate ribonucleotide + H2O → Nicotinate D-ribonucleoside + Phosphate in the cytosol. Nicotinate D-ribonucleotide phosphohydrolase (EC 3.1.3.5), encoded by WP_075670605.1.
- Nicotinamide ribonucleotide + H2O ⇌ NH3 + Nicotinate ribonucleotide in the cytosol. Nicotinamide-D-ribonucleotide amidohydrolase (EC 3.5.1.42), encoded by WP_075670269.1.
- ATP + Nicotinate ribonucleotide ⇌ Deamido-NAD + PPi in the cytosol. ATP:nicotinamide-nucleotide adenylyltransferase (EC 2.7.7.1, 2.7.7.18), encoded by WP_075670000.1.
- ATP + NH3 + Deamido-NAD → NAD + PPi + AMP + 2 H+ in the cytosol. deamido-NAD+:ammonia ligase (AMP-forming) (EC 6.3.1.5, 6.3.5.1), encoded by WP_075670340.1.
- PPi + Nicotinate ribonucleotide ⇌ PRPP + Niacin in the cytosol. Nicotinate D-ribonucleotide:diphosphate phosphoribosyltransferase (EC 2.4.2.11), encoded by WP_075669264.1.
- H+ + PRPP + Quinolinate → CO2 + PPi + Nicotinate ribonucleotide in the cytosol. Nicotinate-nucleotide:pyrophosphate phosphoribosyltransferase (carboxylating) (EC 2.4.2.19), encoded by WP_192846993.1.
- H2O + NAD → AMP + 2 H+ + Nicotinamide ribonucleotide in the cytosol. NAD+ phosphohydrolase (EC 3.6.1.22, 3.6.1.9), encoded by WP_075669907.1.
- ATP + Nicotinamide ribonucleotide → NAD + PPi in the cytosol. ATP:nicotinamide-nucleotide adenylyltransferase (EC 2.7.7.1, 2.7.7.18), encoded by WP_075670000.1.
- ATP + NAD → NADP + ADP + H+ in the cytosol. ATP:NAD+ 2'-phosphotransferase (EC 2.7.1.23), encoded by WP_075669701.1.
- O2 + L-Aspartate → H2O2 + H+ + Iminoaspartate in the cytosol. L-aspartate:oxygen oxidoreductase (EC 1.4.3.16), encoded by WP_075670471.1.
- Glycerone-phosphate + Iminoaspartate → Quinolinate + 2 H2O + Phosphate in the cytosol. glycerone phosphate:iminosuccinate alkyltransferase (cyclizing) (EC 2.5.1.72), encoded by WP_075670473.1.

Genes: WP_075670473.1, WP_075670605.1, WP_075670269.1, WP_192846993.1, WP_075670000.1, WP_075671412.1, WP_075669264.1, WP_075669907.1, WP_075669701.1, WP_075670471.1, WP_075670340.1